Membrane Lipid Metabolism in Achromobacter xylosoxidans
Subsystem of Achromobacter xylosoxidans GCA_001957065.1 (cristalzucsd/Achromobacter_xylosoxidans), a genome-scale metabolic model of Achromobacter xylosoxidans. It holds 43 reactions and 42 genes.
The model file names no subsystems; reactions are grouped by the subsystem or pathway that their identifiers have in BiGG, VMH, KEGG or MetaCyc, so a group may be only a fragment of its pathway.

1. Acyl-CoA dehydrogenase (octadecanoyl-CoA) (ACOAD8f)
   Stearoyl-CoA (n-C18:0CoA) + Flavin adenine dinucleotide oxidized ⇌ Flavin adenine dinucleotide reduced + Trans-Octadec-2-enoyl-CoA  (cytoplasm)
   Genes: G_OMG85475__46__1

2. 3-hydroxyacyl-CoA dehydratase (3-hydroxyoctadecanoyl-CoA) (ECOAH8), EC 4.2.1.134, 4.2.1.17
   (S)-3-Hydroxyoctadecanoyl-CoA ⇌ Trans-Octadec-2-enoyl-CoA + H2O  (cytoplasm)
   Genes: G_OMG93674__46__1 or G_OMG93673__46__1 or G_OMG78333__46__1 or G_OMG80790__46__1 or G_OMG80804__46__1 or G_OMG89862__46__1 or G_OMG86577__46__1 or G_OMG75614__46__1 or G_OMG90758__46__1 or G_OMG85477__46__1 or G_OMG85493__46__1 or G_OMG92523__46__1

3. 3-cis-2-trans-enoyl-CoA isomerase (CTECOAI8), EC 5.3.3.8
   Octadecenoyl-CoA (n-C18:1CoA) ⇌ Trans-Octadec-2-enoyl-CoA  (cytoplasm)
   Genes: G_OMG85477__46__1

4. Acyl-CoA dehydrogenase (dodecanoyl-CoA) (ACOAD5f), EC 1.3.99.3, 1.3.99.-, 1.3.3.6, 1.3.8.8, 1.3.8.7
   Dodecanoyl-CoA (n-C12:0CoA) + Flavin adenine dinucleotide oxidized ⇌ Flavin adenine dinucleotide reduced + Trans-Dodec-2-enoyl-CoA  (cytoplasm)
   Genes: G_OMG80802__46__1 or G_OMG75612__46__1 or G_OMG90052__46__1

5. 3-hydroxyacyl-CoA dehydratase (3-hydroxydodecanoyl-CoA) (ECOAH5), EC 4.2.1.17, 4.2.1.74
   (S)-3-Hydroxydodecanoyl-CoA ⇌ H2O + Trans-Dodec-2-enoyl-CoA  (cytoplasm)
   Genes: G_OMG93674__46__1 or G_OMG93673__46__1 or G_OMG78333__46__1 or G_OMG80790__46__1 or G_OMG80804__46__1 or G_OMG89862__46__1 or G_OMG86577__46__1 or G_OMG75614__46__1 or G_OMG90758__46__1 or G_OMG85477__46__1 or G_OMG85493__46__1 or G_OMG92523__46__1

6. Acyl-CoA dehydrogenase (octanoyl-CoA) (ACOAD3f), EC 1.3.99.3, 1.3.99.-, 1.3.3.6, 1.3.8.8, 1.3.8.7
   Octanoyl-CoA (n-C8:0CoA) + Flavin adenine dinucleotide oxidized ⇌ Flavin adenine dinucleotide reduced + Trans-Oct-2-enoyl-CoA  (cytoplasm)
   Genes: G_OMG80802__46__1 or G_OMG75612__46__1 or G_OMG90052__46__1

7. 3-hydroxyacyl-CoA dehydratase (3-hydroxyoctanoyl-CoA) (ECOAH3), EC 4.2.1.17, 4.2.1.74
   (S)-3-Hydroxyoctanoyl-CoA ⇌ H2O + Trans-Oct-2-enoyl-CoA  (cytoplasm)
   Genes: G_OMG93674__46__1 or G_OMG93673__46__1 or G_OMG93673__46__1 or G_OMG78333__46__1 or G_OMG78333__46__1 or G_OMG78333__46__1 or G_OMG89862__46__1 or G_OMG89862__46__1 or G_OMG75614__46__1 or G_OMG85477__46__1 or G_OMG85479__46__1 or G_OMG85493__46__1 or G_OMG92523__46__1

8. Acyl-CoA dehydrogenase (hexanoyl-CoA) (ACOAD2f), EC 1.3.99.3
   Hexanoyl-CoA (n-C6:0CoA) + Flavin adenine dinucleotide oxidized ⇌ Flavin adenine dinucleotide reduced + Trans-Hex-2-enoyl-CoA  (cytoplasm)
   Genes: G_OMG85475__46__1

9. 3-hydroxyacyl-CoA dehydratase (3-hydroxyhexanoyl-CoA) (ECOAH2), EC 4.2.1.17, 4.2.1.74
   (S)-3-Hydroxyhexanoyl-CoA ⇌ Trans-Hex-2-enoyl-CoA + H2O  (cytoplasm)
   Genes: G_OMG93674__46__1 or G_OMG93673__46__1 or G_OMG93673__46__1 or G_OMG78333__46__1 or G_OMG78333__46__1 or G_OMG78333__46__1 or G_OMG89862__46__1 or G_OMG89862__46__1 or G_OMG75614__46__1 or G_OMG85477__46__1 or G_OMG85479__46__1 or G_OMG85493__46__1 or G_OMG92523__46__1

10. Acyl-CoA dehydrogenase (decanoyl-CoA) (ACOAD4f), EC 1.3.99.3
   Decanoyl-CoA (n-C10:0CoA) + Flavin adenine dinucleotide oxidized ⇌ Flavin adenine dinucleotide reduced + Trans-Dec-2-enoyl-CoA  (cytoplasm)
   Genes: G_OMG85475__46__1

11. 3-hydroxyacyl-CoA dehydratase (3-hydroxydecanoyl-CoA) (ECOAH4), EC 4.2.1.17, 4.2.1.74
   (S)-3-Hydroxydecanoyl-CoA ⇌ Trans-Dec-2-enoyl-CoA + H2O  (cytoplasm)

12. Acyl-CoA dehydrogenase (tetradecanoyl-CoA) (ACOAD6f), EC 1.3.99.3, 1.3.8.9, 1.3.99.-, 1.3.3.6, 1.3.8.8, 1.3.8.7
   Tetradecanoyl-CoA (n-C14:0CoA) + Flavin adenine dinucleotide oxidized ⇌ Flavin adenine dinucleotide reduced + Trans-Tetradec-2-enoyl-CoA  (cytoplasm)
   Genes: G_OMG80802__46__1 or G_OMG75612__46__1 or G_OMG90052__46__1

13. 3-hydroxyacyl-CoA dehydratase (3-hydroxytetradecanoyl-CoA) (ECOAH6), EC 4.2.1.17, 4.2.1.74
   (S)-3-Hydroxytetradecanoyl-CoA ⇌ H2O + Trans-Tetradec-2-enoyl-CoA  (cytoplasm)

14. 3-cis-2-trans-enoyl-CoA isomerase (CTECOAI6), EC 5.3.3.8
   Tetradecenoyl-CoA (n-C14:1CoA) ⇌ Trans-Tetradec-2-enoyl-CoA  (cytoplasm)
   Genes: G_OMG85477__46__1

15. 3-hydroxyacyl-CoA dehydrogenase (3-oxooctadecanoyl-CoA), peroxisomal (HACD8), EC 1.1.1.35
   H+ + 3-Oxooctadecanoyl-CoA + Nicotinamide adenine dinucleotide - reduced ⇌ (S)-3-Hydroxyoctadecanoyl-CoA + Nicotinamide adenine dinucleotide  (cytoplasm)
   Genes: G_OMG93668__46__1 or G_OMG89864__46__1 or G_OMG85479__46__1 or G_OMG90012__46__1

16. Acetyl-CoA acyltransferase (hexadecanoyl-CoA), (r) (ACACT8r)
   3-Oxooctadecanoyl-CoA + Coenzyme A ⇌ Acetyl-CoA + Palmitoyl-CoA (n-C16:0CoA)  (cytoplasm)
   Genes: G_OMG85476__46__1 or G_OMG81600__46__1

17. Acetyl-CoA carboxylase (ACCOAC), EC 6.4.1.2
   Acetyl-CoA + ATP + Bicarbonate → H+ + ADP + Phosphate + Malonyl CoA  (cytoplasm)
   Genes: (G_OMG77885__46__1 and G_OMG76064__46__1) or G_OMG82069__46__1 or G_OMG93430__46__1

18. Malonyl-CoA-ACP transacylase (MCOATA), EC 2.3.1.85, 2.3.1.86, 2.3.1.0, 2.3.1.39, 2.3.1.-
   Malonyl CoA + Acyl carrier protein ⇌ Malonyl-[acyl-carrier protein] + Coenzyme A  (cytoplasm)
   Genes: G_OMG77897__46__1

19. Beta-ketoacyl-ACP synthase (KAS14), EC 2.3.1.180, 2.3.1.85, 2.3.1.86, 2.3.1.179, 2.3.1.-, 2.3.1.41
   H+ + Acetyl-ACP + Malonyl-[acyl-carrier protein] → Acetoacetyl-ACP + CO2 + Acyl carrier protein  (cytoplasm)
   Genes: G_OMG77900__46__1

20. Acetyl-CoA ACP transacylase (ACOATA), EC 2.3.1.180, 2.3.1.85, 2.3.1.86, 2.3.1.179, 2.3.1.-, 2.3.1.38, 2.3.1.41
   Acetyl-CoA + Acyl carrier protein ⇌ Acetyl-ACP + Coenzyme A  (cytoplasm)
   Genes: G_OMG77900__46__1 or G_OMG77896__46__1 or G_OMG90661__46__1

21. Malonyl-ACP decarboxylase (MACPD), EC 4.1.1.87
   H+ + Malonyl-[acyl-carrier protein] → Acetyl-ACP + CO2  (cytoplasm)
   Genes: G_OMG77900__46__1

22. Beta-ketoacyl-ACP synthase (2) (KAS15), EC 2.3.1.180
   H+ + Acetyl-CoA + Malonyl-[acyl-carrier protein] → Acetoacetyl-ACP + Coenzyme A + CO2  (cytoplasm)
   Genes: G_OMG77896__46__1

23. Acetyl-CoA C-acyltransferase (tetradecanoyl-CoA) (r) (ACACT7r), EC 2.3.1.9, 2.3.1.16, 2.3.1.155
   Acetyl-CoA + Tetradecanoyl-CoA (n-C14:0CoA) ⇌ 3-Oxohexadecanoyl-CoA + Coenzyme A  (cytoplasm)
   Genes: G_OMG93329__46__1 or G_OMG89799__46__1 or G_OMG75613__46__1 or G_OMG90765__46__1 or G_OMG91304__46__1 or G_OMG91297__46__1 or G_OMG85476__46__1 or G_OMG85480__46__1 or G_OMG90053__46__1 or G_OMG81600__46__1

24. 3-hydroxyacyl-CoA dehydrogenase (3-oxohexadecanoyl-CoA) (HACD7), EC 1.1.1.35, 1.1.1.211
   3-Oxohexadecanoyl-CoA + H+ + Nicotinamide adenine dinucleotide - reduced ⇌ Nicotinamide adenine dinucleotide + (S)-3-Hydroxyhexadecanoyl-CoA  (cytoplasm)
   Genes: G_OMG93668__46__1 or G_OMG89864__46__1 or G_OMG75614__46__1 or G_OMG75614__46__1 or G_OMG85479__46__1 or G_OMG90012__46__1

25. 3-hydroxyacyl-CoA dehydratase (3-hydroxyhexadecanoyl-CoA) (ECOAH7), EC 4.2.1.17, 4.2.1.74
   (S)-3-Hydroxyhexadecanoyl-CoA ⇌ H2O + Trans-Hexadec-2-enoyl-CoA  (cytoplasm)
   Genes: G_OMG85477__46__1

26. Acyl-CoA dehydrogenase (hexadecanoyl-CoA) (ACOAD7f), EC 1.3.99.3, 1.3.8.9, 1.3.99.-, 1.3.3.6, 1.3.8.8, 1.3.8.7
   Palmitoyl-CoA (n-C16:0CoA) + Flavin adenine dinucleotide oxidized ⇌ Flavin adenine dinucleotide reduced + Trans-Hexadec-2-enoyl-CoA  (cytoplasm)
   Genes: G_OMG80802__46__1 or G_OMG75612__46__1 or G_OMG90052__46__1

27. 3-cis-2-trans-enoyl-CoA isomerase (CTECOAI7), EC 5.3.3.8
   Hexadecenoyl-CoA (n-C16:1CoA) ⇌ Trans-Hexadec-2-enoyl-CoA  (cytoplasm)
   Genes: G_OMG85477__46__1

28. Acetyl-CoA C-acyltransferase (butanoyl-CoA) (r) (ACACT2r), EC 2.3.1.9, 2.3.1.16
   Acetyl-CoA + Butanoyl-CoA ⇌ 3-Oxohexanoyl-CoA + Coenzyme A  (cytoplasm)
   Genes: G_OMG93329__46__1 or G_OMG89799__46__1 or G_OMG75613__46__1 or G_OMG90765__46__1 or G_OMG91304__46__1 or G_OMG91297__46__1 or G_OMG85476__46__1 or G_OMG85480__46__1 or G_OMG90053__46__1 or G_OMG81600__46__1

29. 3-hydroxyacyl-CoA dehydrogenase (3-oxohexanoyl-CoA) (HACD2), EC 1.1.1.35, 1.1.1.211
   H+ + 3-Oxohexanoyl-CoA + Nicotinamide adenine dinucleotide - reduced ⇌ Nicotinamide adenine dinucleotide + (S)-3-Hydroxyhexanoyl-CoA  (cytoplasm)
   Genes: G_OMG93668__46__1 or G_OMG89864__46__1 or G_OMG85479__46__1 or G_OMG90012__46__1

30. Acetyl-CoA C-acyltransferase (hexanoyl-CoA) (r) (ACACT3r), EC 2.3.1.9
   Acetyl-CoA + Hexanoyl-CoA (n-C6:0CoA) ⇌ 3-Oxooctanoyl-CoA + Coenzyme A  (cytoplasm)
   Genes: G_OMG81600__46__1

31. 3-hydroxyacyl-CoA dehydrogenase (3-oxooctanoyl-CoA) (HACD3), EC 1.1.1.35, 1.1.1.211
   H+ + 3-Oxooctanoyl-CoA + Nicotinamide adenine dinucleotide - reduced ⇌ Nicotinamide adenine dinucleotide + (S)-3-Hydroxyoctanoyl-CoA  (cytoplasm)
   Genes: G_OMG93668__46__1 or G_OMG89864__46__1 or G_OMG75614__46__1 or G_OMG85477__46__1 or G_OMG85479__46__1 or G_OMG90012__46__1

32. Acetyl-CoA C-acyltransferase (octanoyl-CoA) (r) (ACACT4r), EC 2.3.1.9, 2.3.1.16
   Acetyl-CoA + Octanoyl-CoA (n-C8:0CoA) ⇌ 3-Oxodecanoyl-CoA + Coenzyme A  (cytoplasm)
   Genes: G_OMG93329__46__1 or G_OMG89799__46__1 or G_OMG75613__46__1 or G_OMG90765__46__1 or G_OMG91304__46__1 or G_OMG91297__46__1 or G_OMG85476__46__1 or G_OMG85480__46__1 or G_OMG90053__46__1 or G_OMG81600__46__1

33. 3-hydroxyacyl-CoA dehydrogenase (3-oxodecanoyl-CoA) (HACD4), EC 1.1.1.35, 1.1.1.211
   H+ + 3-Oxodecanoyl-CoA + Nicotinamide adenine dinucleotide - reduced ⇌ Nicotinamide adenine dinucleotide + (S)-3-Hydroxydecanoyl-CoA  (cytoplasm)
   Genes: G_OMG93668__46__1 or G_OMG89864__46__1 or G_OMG75614__46__1 or G_OMG75614__46__1 or G_OMG85479__46__1 or G_OMG90012__46__1

34. Acetyl-CoA C-acyltransferase (decanoyl-CoA) (r) (ACACT5r), EC 2.3.1.9
   Acetyl-CoA + Decanoyl-CoA (n-C10:0CoA) ⇌ 3-Oxododecanoyl-CoA + Coenzyme A  (cytoplasm)
   Genes: G_OMG81600__46__1

35. 3-hydroxyacyl-CoA dehydrogenase (3-oxododecanoyl-CoA) (HACD5), EC 1.1.1.35, 1.1.1.211
   H+ + 3-Oxododecanoyl-CoA + Nicotinamide adenine dinucleotide - reduced ⇌ Nicotinamide adenine dinucleotide + (S)-3-Hydroxydodecanoyl-CoA  (cytoplasm)
   Genes: G_OMG93668__46__1 or G_OMG89864__46__1 or G_OMG75614__46__1 or G_OMG75614__46__1 or G_OMG85479__46__1 or G_OMG90012__46__1

36. Acetyl-CoA C-acyltransferase (dodecanoyl-CoA) (r) (ACACT6r), EC 2.3.1.9, 2.3.1.16
   Acetyl-CoA + Dodecanoyl-CoA (n-C12:0CoA) ⇌ 3-Oxotetradecanoyl-CoA + Coenzyme A  (cytoplasm)
   Genes: G_OMG93329__46__1 or G_OMG89799__46__1 or G_OMG75613__46__1 or G_OMG90765__46__1 or G_OMG91304__46__1 or G_OMG91297__46__1 or G_OMG85476__46__1 or G_OMG85480__46__1 or G_OMG90053__46__1 or G_OMG81600__46__1

37. 3-hydroxyacyl-CoA dehydrogenase (3-oxotetradecanoyl-CoA) (HACD6), EC 1.1.1.35, 1.1.1.211
   H+ + 3-Oxotetradecanoyl-CoA + Nicotinamide adenine dinucleotide - reduced ⇌ Nicotinamide adenine dinucleotide + (S)-3-Hydroxytetradecanoyl-CoA  (cytoplasm)
   Genes: G_OMG93668__46__1 or G_OMG89864__46__1 or G_OMG75614__46__1 or G_OMG75614__46__1 or G_OMG85479__46__1 or G_OMG90012__46__1

38. Acetyl-CoA C-acetyltransferase (ACACT1r), EC 2.3.1.9
   2 Acetyl-CoA ⇌ Acetoacetyl-CoA + Coenzyme A  (cytoplasm)
   Genes: G_OMG81600__46__1

39. 3-hydroxyacyl-CoA dehydrogenase (acetoacetyl-CoA) (HACD1), EC 1.1.1.35
   H+ + Acetoacetyl-CoA + Nicotinamide adenine dinucleotide - reduced ⇌ (S)-3-Hydroxybutanoyl-CoA + Nicotinamide adenine dinucleotide  (cytoplasm)
   Genes: G_OMG93668__46__1 or G_OMG89864__46__1 or G_OMG85479__46__1 or G_OMG90012__46__1 or G_OMG75614__46__1 or G_OMG84872__46__1 or G_OMG85477__46__1

40. 3-hydroxyacyl-CoA dehydratase (3-hydroxybutanoyl-CoA) (ECOAH1), EC 4.2.1.150, 4.2.1.17, 4.2.1.55
   (S)-3-Hydroxybutanoyl-CoA ⇌ H2O + Crotonoyl-CoA  (cytoplasm)
   Genes: G_OMG93674__46__1 or G_OMG93673__46__1 or G_OMG93673__46__1 or G_OMG78333__46__1 or G_OMG78333__46__1 or G_OMG78333__46__1 or G_OMG89862__46__1 or G_OMG89862__46__1 or G_OMG75614__46__1 or G_OMG85477__46__1 or G_OMG85479__46__1 or G_OMG85493__46__1 or G_OMG92523__46__1

41. Acyl-CoA dehydrogenase (butanoyl-CoA) (ACOAD1fr)
   Flavin adenine dinucleotide reduced + Crotonoyl-CoA → Butanoyl-CoA + Flavin adenine dinucleotide oxidized  (cytoplasm)
   Genes: G_OMG91510__46__1

42. Acyl-CoA dehydrogenase (butanoyl-CoA) (ACOAD1f), EC 1.3.99.3, 1.3.8.1, 1.3.99.-, 1.3.3.6, 1.3.8.7
   Butanoyl-CoA + Flavin adenine dinucleotide oxidized → Flavin adenine dinucleotide reduced + Crotonoyl-CoA  (cytoplasm)
   Genes: G_OMG91510__46__1 or G_OMG90051__46__1

43. Acetyl-CoA:oxalate CoA-transferase (ACOXT)
   Acetyl-CoA + Oxalate ⇌ Acetate + Oxalyl-CoA  (cytoplasm)
   Genes: G_OMG93669__46__1